One subsystem of 571.706 (emmamglass/ProbioticsAndWomensHealth), a genome-scale metabolic model of Klebsiella oxytoca: 13 reactions and 13 genes.
The model file names no subsystems; reactions are grouped by the subsystem or pathway that their identifiers have in BiGG, VMH, KEGG or MetaCyc, so a group may be only a fragment of its pathway.
The model names genes by KEGG entries, such as koc:AB185_10940. These are probably homologs, not this organism's own genes.

- 5-Fluoromuconolactone + H2O ⇌ F- + 2 H+ + Maleylacetate in the cytosol. 5-fluoromuconolactone lactonohydrolase (EC 3.1.1.45), encoded by koc:AB185_10940 or hbe:BEI_2619 or klw:DA718_28100 or lgl:AO203_08880.
- 4-Fluoromuconolactone + H2O ⇌ 2 H+ + F- + Maleylacetate in the cytosol. 4-fluoromuconolactone lactonohydrolase (EC 3.1.1.45), encoded by koc:AB185_10940 or hbe:BEI_2619 or klw:DA718_28100 or lgl:AO203_08880.
- 4-Fluorobenzoate + NADH + O2 + H+ ⇌ 4-Fluorocyclohexadiene-cis,cis-1,2-diol-1-carboxylate + NAD in the cytosol. 4-fluorobenzoate,NADH:oxygen oxidoreductase (1,2-hydroxylating) (EC 1.14.12.10), encoded by koc:AB185_22225 or pym:AK972_2991 or koc:AB185_22230 or koc:AB185_22220.
- NAD + 4-Fluorocyclohexadiene-cis,cis-1,2-diol-1-carboxylate ⇌ NADH + CO2 + 4-Fluorocatechol in the cytosol. 4-Fluorocyclohexadiene-Cis,Cis-1,2-Diol-1-Carboxylate:Nad+Oxidoreductase (Decarboxylating) (EC 1.3.1.25), encoded by koc:AB185_22235.
- 4-Fluorocatechol + O2 ⇌ 3-Fluoro-cis,cis-muconate + 2 H+ in the cytosol. 4-fluorocatechol:oxygen 1,2-oxidoreductase (EC 1.13.11.1), encoded by koc:AB185_22215.
- NAD + 5-Fluorocyclohexadiene-cis,cis-1,2-diol-1-carboxylate ⇌ NADH + CO2 + 4-Fluorocatechol in the cytosol. 5-Fluorocyclohexadiene-Cis,Cis-1,2-Diol-1-Carboxylate:Nad+Oxidoreductase (Decarboxylating) (EC 1.3.1.25), encoded by koc:AB185_22235.
- 2-Fluorobenzoate + NADH + O2 + H+ ⇌ 2-Fluorocyclohexadiene-cis,cis-1,2-diol-1-carboxylate + NAD in the cytosol. 2-fluorobenzoate,NADH:oxygen oxidoreductase (1,2-hydroxylating) (EC 1.14.12.10), encoded by koc:AB185_22225 or pym:AK972_2991 or koc:AB185_22230 or koc:AB185_22220.
- 3-Fluorobenzoate + NADH + O2 + H+ ⇌ 3-Fluorocyclohexadiene-cis,cis-1,2-diol-1-carboxylate + NAD in the cytosol. 3-fluorobenzoate,NADH:oxygen oxidoreductase (1,2-hydroxylating) (EC 1.14.12.10), encoded by koc:AB185_22225 or pym:AK972_2991 or koc:AB185_22230 or koc:AB185_22220.
- NAD + 3-Fluorocyclohexadiene-cis,cis-1,2-diol-1-carboxylate ⇌ 3-Fluorocatechol + NADH + CO2 in the cytosol. 3-Fluorocyclohexadiene-Cis,Cis-1,2-Diol-1-Carboxylate:Nad+Oxidoreductase (Decarboxylating) (EC 1.3.1.25), encoded by koc:AB185_22235.
- 3-Fluorocatechol + O2 ⇌ 2-Fluoro-cis,cis-muconate + 2 H+ in the cytosol. 3-fluorocatechol:oxygen 1,2-oxidoreductase (EC 1.13.11.1), encoded by koc:AB185_22215.
- NADH + O2 + H+ + 2-Fluorobenzoate ⇌ 6-Fluorocyclohexadiene-cis,cis-1,2-diol-1-carboxylate + NAD in the cytosol. 2-fluorobenzoate,NADH:oxygen oxidoreductase (1,2-hydroxylating) (EC 1.14.12.10), encoded by koc:AB185_22225 or pym:AK972_2991 or koc:AB185_22230 or koc:AB185_22220.
- NADH + O2 + H+ + 3-Fluorobenzoate ⇌ 5-Fluorocyclohexadiene-cis,cis-1,2-diol-1-carboxylate + NAD in the cytosol. 3-fluorobenzoate,NADH:oxygen oxidoreductase (1,2-hydroxylating) (EC 1.14.12.10), encoded by koc:AB185_22225 or pym:AK972_2991 or koc:AB185_22230 or koc:AB185_22220.
- 4-Fluoromuconolactone → H+ + 3-Fluoro-cis,cis-muconate in the cytosol. 4-fluoromuconolactone lyase (decyclizing) (EC 5.5.1.1), encoded by koc:AB185_22205 or met:M446_1329 or haa:A5892_16475.

Subsystem: Fluorobenzoate degradation